limonene degradation IV (anaerobic) in an organism or community that the file does not name
Subsystem of Cecum.out.p_ctg.gfa.seq.fa.len.linear.fa.bin.684 (ParkinsonLab/ChickenGIT_modeling), a genome-scale metabolic model of an organism or community that the file does not name. It holds 23 reactions and 1 gene.

reaction | equation | compartment | EC | gene rule | PMID
2,5-dioxopentanoate:NADP+ 5-oxidoreductase | H2O + NADP + 2,5-Dioxopentanoate <-> 2 H+ + NADPH + 2-Oxoglutarate | cytosol | 1.2.1.26 | sequence_2_65642_64101 | -
Acetaldehyde:NAD+ oxidoreductase | H2O + NAD + Acetaldehyde -> 2 H+ + NADH + Acetate | cytosol | 1.2.1.5 | sequence_2_65642_64101 | -
3-aminopropanal:NAD+ oxidoreductase | 2 H+ + NADH + beta-Alanine <-> H2O + NAD + 3-Aminopropanal | cytosol | 1.2.1.5 | sequence_2_65642_64101 | -
D-Glyceraldehyde:NAD+ oxidoreductase | H2O + NAD + D-Glyceraldehyde -> 2 H+ + NADH + Glycerate | cytosol | 1.2.1.3, 1.1.1.70 | sequence_2_65642_64101 | -
4-Aminobutyraldehyde:NAD+ oxidoreductase | H2O + NADP + 4-Aminobutanal -> 2 H+ + NADPH + GABA | cytosol | 1.2.1.3, 1.1.1.70 | sequence_2_65642_64101 | -
4-aminobutanal:NAD+ 1-oxidoreductase | H2O + NAD + 4-Aminobutanal -> 2 H+ + NADH + GABA | cytosol | 1.2.1.3, 1.1.1.70 | sequence_2_65642_64101 | -
Indole-3-acetaldehyde:NAD+ oxidoreductase | H2O + NAD + Indoleacetaldehyde <-> 2 H+ + NADH + Indoleacetate | cytosol | 1.2.1.3, 1.1.1.70 | sequence_2_65642_64101 | -
2-Propyn-1-al:NAD+ oxidoreductase | H2O + NAD + 2-Propyn-1-al <-> 2 H+ + NADH + Propynoate | cytosol | 1.2.1.3, 1.1.1.70 | sequence_2_65642_64101 | -
D-Glucuronolactone:NAD+ oxidoreductase | 2 H2O + NAD + Glucurone -> 3 H+ + NADH + D-Glucarate | cytosol | 1.2.1.3, 1.1.1.70 | sequence_2_65642_64101 | -
4-Trimethylammoniobutanal:NAD+ 1-oxidoreductase | H2O + NAD + 4-Trimethylammoniobutanal <-> 2 H+ + NADH + gamma-butyrobetaine | cytosol | 1.2.1.3, 1.1.1.70 | sequence_2_65642_64101 | -
3,4-Dihydroxyphenylacetaldehyde:NAD+ oxidoreductase | H2O + NAD + Protocatechuatealdehyde <-> 2 H+ + NADH + Homoprotocatechuate | cytosol | 1.2.1.5 | sequence_2_65642_64101 | -
(S)-Methylmalonate semialdehyde:NAD+ oxidoreductase | H2O + NAD + 3-Oxo-2-methylpropanoate <-> 2 H+ + NADH + Methylmalonate | cytosol | 1.2.1.3, 1.1.1.70 | sequence_2_65642_64101 | -
Imidazole acetaldehyde:NAD+ oxidoreductase | H2O + NAD + Imidazole acetaldehyde <-> 2 H+ + NADH + 4-Imidazoleacetate | cytosol | 1.2.1.3, 1.1.1.70 | sequence_2_65642_64101 | -
3alpha,7alpha-Dihydroxy-5beta-cholestan-26-al:NAD+ oxidoreductase | H2O + NAD + 3alpha,7alpha-Dihydroxy-5beta-cholestan-26-al <-> 2 H+ + NADH + 3alpha,7alpha-Dihydroxy-5beta-cholestanate | cytosol | 1.2.1.3, 1.1.1.70 | sequence_2_65642_64101 | -
3,4-Dihydroxymandelaldehyde:NAD+ oxidoreductase | H2O + NAD + 3,4-Dihydroxymandelaldehyde <-> 2 H+ + NADH + Dihydroxymandelic acid | cytosol | 1.2.1.5 | sequence_2_65642_64101 | -
3-Methoxy-4-hydroxyphenylglycolaldehyde:NAD+ oxidoreductase | H2O + NAD + 3-Methoxy-4-hydroxyphenylglycolaldehyde <-> 2 H+ + NADH + Vanillylmandelic acid | cytosol | 1.2.1.5 | sequence_2_65642_64101 | -
5-Hydroxyindoleacetaldehyde:NAD+ oxidoreductase | H2O + NAD + 5-Hydroxyindoleacetaldehyde <-> 2 H+ + NADH + 5-Hydroxyindoleacetate | cytosol | 1.2.1.3, 1.1.1.70 | sequence_2_65642_64101 | -
N4-Acetylaminobutanal:NAD+ oxidoreductase | H2O + NAD + N4-Acetylaminobutanal <-> 2 H+ + NADH + 4-Acetamidobutanoate | cytosol | 1.2.1.3, 1.1.1.70 | sequence_2_65642_64101 | -
Chloroacetaldehyde:NAD+ oxidoreductase | H2O + NAD + 2-Chloroethanal <-> 2 H+ + NADH + Chloroacetic acid | cytosol | 1.2.1.3, 1.1.1.70 | sequence_2_65642_64101 | -
Aldehyde:NAD+ oxidoreductase | H2O + NAD + Perillaldehyde <-> 2 H+ + NADH + Perillic acid | cytosol | 1.2.1.3, 1.1.1.70 | sequence_2_65642_64101 | -
1-octanal dehydrogenase (NAD+) | H2O + NAD + octanal <-> 2 H+ + NADH + octanoate | cytosol | 1.2.1.3, 1.1.1.70 | sequence_2_65642_64101 | -
fatty aldehyde dehydrogenase | H2O + NAD + 1-Octanal <-> 2 H+ + NADH + octanoate | cytosol | 1.2.1.3, 1.1.1.70 | sequence_2_65642_64101 | -
3-Butyn-1-al:NAD+ oxidoreductase | H2O + NAD + 3-Butyn-1-al <-> 2 H+ + NADH + 3-Butynoate | cytosol | 1.2.1.3, 1.1.1.70 | sequence_2_65642_64101 | -